Tetracycline biosynthesis in Ignavibacterium album (strain DSM 19864 / JCM 16511 / NBRC 101810 / Mat9-16)
Subsystem of Path2Models BMID000000142099, a genome-scale metabolic model of Ignavibacterium album (strain DSM 19864 / JCM 16511 / NBRC 101810 / Mat9-16). It holds 1 reaction and 5 genes.
The model assigns no subsystems; reactions are grouped by the KEGG pathway of their KEGG reaction, so a group may be only a fragment of its pathway. Arrows are two-way because the pipeline did not curate directions.

- H(+) + malonyl-CoA(5-) + ADP + phosphate <=> acetyl-CoA(4-) + ATP + bicarbonate in the intracellular. Acetyl-CoA:carbon-dioxide ligase (ADP-forming) (EC 6.4.1.2), encoded by IALB_0747 or IALB_0807 or IALB_0808 or IALB_1541 or IALB_1913.